nies144 (asaldivar93/haematococcus_lacustris): G_Glycerolipid metabolism (part 1 of 2)
Organism: an organism or community that the file does not name
230 reactions and 7 genes.

1. digalatcosyldiacylglycerol palmitate delta7-desaturase (18:1(9Z)/16:1(7Z))
   Digalactosyldiacylglycerol (1-(9Z)-octadecenoyl,2-hexadecanoyl, 18:1(9Z)/16:0) + 2 Reduced ferredoxin + 2 H+ + O2 -> Digalactosyldiacylglycerol (1-(9Z)-octadecenoyl,2-(7Z)-hexadecenoyl, 18:1(9Z)/16:1(7Z)) + 2 Oxidized ferredoxin + 2 H2O  (chloroplast)
   Genes: GFH30432.1

2. omega-6 desaturase (18:1(9Z)/16:2(7Z,10Z)) (DGDG)
   Digalactosyldiacylglycerol (1-(9Z)-octadecenoyl,2-(7Z)-hexadecenoyl, 18:1(9Z)/16:1(7Z)) + 2 Reduced ferredoxin + 2 H+ + O2 -> Digalactosyldiacylglycerol (1-(9Z)-octadecenoyl,2-(7Z,10Z)-hexadecadienoyl, 18:1(9Z)/16:2(7Z,10Z)) + 2 Oxidized ferredoxin + 2 H2O  (chloroplast)
   Genes: GFH14871.1

3. digalatcosyldiacylglycerol 16-carbon delta4-desaturase (18:1(9Z)/16:3(4Z,7Z,10Z))
   Digalactosyldiacylglycerol (1-(9Z)-octadecenoyl,2-(7Z,10Z)-hexadecadienoyl, 18:1(9Z)/16:2(7Z,10Z)) + 2 Reduced ferredoxin + 2 H+ + O2 -> Digalactosyldiacylglycerol (1-(9Z)-octadecenoyl,2-(4Z,7Z,10Z)-hexadecatrienoyl, 18:1(9Z)/16:3(4Z,7Z,10Z)) + 2 Oxidized ferredoxin + 2 H2O  (chloroplast)
   Genes: GFH30432.1

4. omega-6 desaturase (18:2(9Z,12Z)/16:3(4Z,7Z,10Z))
   Digalactosyldiacylglycerol (1-(9Z)-octadecenoyl,2-(4Z,7Z,10Z)-hexadecatrienoyl, 18:1(9Z)/16:3(4Z,7Z,10Z)) + 2 Reduced ferredoxin + 2 H+ + O2 -> Digalactosyldiacylglycerol (1-(9Z,12Z)-octadecadienoyl,2-(4Z,7Z,10Z)-hexadecatrienoyl, 18:2(9Z,12Z)/16:3(4Z,7Z,10Z)) + 2 Oxidized ferredoxin + 2 H2O  (chloroplast)
   Genes: GFH14871.1

5. omega-3 desaturase (18:3(9Z,12Z,15Z)/16:3(4Z,7Z,10Z)) (DGDG)
   Digalactosyldiacylglycerol (1-(9Z,12Z)-octadecadienoyl,2-(4Z,7Z,10Z)-hexadecatrienoyl, 18:2(9Z,12Z)/16:3(4Z,7Z,10Z)) + 2 Reduced ferredoxin + 2 H+ + O2 -> Digalactosyldiacylglycerol (1-(9Z,12Z,15Z)-octadecatrienoyl,2-(4Z,7Z,10Z)-hexadecatrienoyl, 18:3(9Z,12Z,15Z)/16:3(4Z,7Z,10Z)) + 2 Oxidized ferredoxin + 2 H2O  (chloroplast)
   Genes: GFH14871.1

6. digalatcosyldiacylglycerol 16-carbon delta4-desaturase (18:3(9Z,12Z,15Z)/16:4(4Z,7Z,10Z,13Z))
   Digalactosyldiacylglycerol (1-(9Z,12Z,15Z)-octadecatrienoyl,2-(4Z,7Z,10Z)-hexadecatrienoyl, 18:3(9Z,12Z,15Z)/16:3(4Z,7Z,10Z)) + 2 Reduced ferredoxin + 2 H+ + O2 -> Digalactosyldiacylglycerol (1-(9Z,12Z,15Z)-octadecatrienoyl,2-(4Z,7Z,10Z,13Z)-hexadecatetraenoyl, 18:3(9Z,12Z,15Z)/16:4(4Z,7Z,10Z,13Z)) + 2 Oxidized ferredoxin + 2 H2O  (chloroplast)
   Genes: GFH30432.1

7. omega-3 desaturase (18:1(9Z)/16:3(7Z,10Z,13Z)) (DGDG)
   Digalactosyldiacylglycerol (1-(9Z)-octadecenoyl,2-(7Z,10Z)-hexadecadienoyl, 18:1(9Z)/16:2(7Z,10Z)) + 2 Reduced ferredoxin + 2 H+ + O2 -> Digalactosyldiacylglycerol (1-(9Z)-octadecenoyl,2-(7Z,10Z,13Z)-hexadecatrienoyl, 18:1(9Z)/16:3(7Z,10Z,13Z)) + 2 Oxidized ferredoxin + 2 H2O  (chloroplast)
   Genes: GFH14871.1

8. omega-6 desaturase (18:2(9Z,12Z)/16:3(7Z,10Z,13Z)) (DGDG)
   Digalactosyldiacylglycerol (1-(9Z)-octadecenoyl,2-(7Z,10Z,13Z)-hexadecatrienoyl, 18:1(9Z)/16:3(7Z,10Z,13Z)) + 2 Reduced ferredoxin + 2 H+ + O2 -> Digalactosyldiacylglycerol (1-(9Z,12Z)-octadecadienoyl,2-(7Z,10Z,13Z)-hexadecatrienoyl, 18:2(9Z,12Z)/16:3(7Z,10Z,13Z)) + 2 Oxidized ferredoxin + 2 H2O  (chloroplast)
   Genes: GFH14871.1

9. omega-3 desaturase (18:3(9Z,12Z,15Z)/16:3(7Z,10Z,13Z)) (DGDG)
   Digalactosyldiacylglycerol (1-(9Z,12Z)-octadecadienoyl,2-(7Z,10Z,13Z)-hexadecatrienoyl, 18:2(9Z,12Z)/16:3(7Z,10Z,13Z)) + 2 Reduced ferredoxin + 2 H+ + O2 -> Digalactosyldiacylglycerol (1-(9Z,12Z,15Z)-octadecatrienoyl,2-(7Z,10Z,13Z)-hexadecatrienoyl, 18:3(9Z,12Z,15Z)/16:3(7Z,10Z,13Z)) + 2 Oxidized ferredoxin + 2 H2O  (chloroplast)
   Genes: GFH14871.1

10. omega-3 desaturase (18:3(9Z,12Z,15Z)/16:4(4Z,7Z,10Z,13Z)) (DGDG)
   Digalactosyldiacylglycerol (1-(9Z,12Z,15Z)-octadecatrienoyl,2-(7Z,10Z,13Z)-hexadecatrienoyl, 18:3(9Z,12Z,15Z)/16:3(7Z,10Z,13Z)) + 2 Reduced ferredoxin + 2 H+ + O2 -> Digalactosyldiacylglycerol (1-(9Z,12Z,15Z)-octadecatrienoyl,2-(4Z,7Z,10Z,13Z)-hexadecatetraenoyl, 18:3(9Z,12Z,15Z)/16:4(4Z,7Z,10Z,13Z)) + 2 Oxidized ferredoxin + 2 H2O  (chloroplast)
   Genes: GFH14871.1

11. omega-6 desaturase (18:2(9Z,12Z)/16:2(7Z,10Z)) (DGDG)
   Digalactosyldiacylglycerol (1-(9Z)-octadecenoyl,2-(7Z,10Z)-hexadecadienoyl, 18:1(9Z)/16:2(7Z,10Z)) + 2 Reduced ferredoxin + 2 H+ + O2 -> Digalactosyldiacylglycerol (1-(9Z,12Z)-octadecadienoyl,2-(7Z,10Z)-hexadecadienoyl, 18:2(9Z,12Z)/16:2(7Z,10Z)) + 2 Oxidized ferredoxin + 2 H2O  (chloroplast)
   Genes: GFH14871.1

12. digalatcosyldiacylglycerol 16-carbon delta4-desaturase (18:2(9Z,12Z)/16:3(4Z,7Z,10Z))
   Digalactosyldiacylglycerol (1-(9Z,12Z)-octadecadienoyl,2-(7Z,10Z)-hexadecadienoyl, 18:2(9Z,12Z)/16:2(7Z,10Z)) + 2 Reduced ferredoxin + 2 H+ + O2 -> Digalactosyldiacylglycerol (1-(9Z,12Z)-octadecadienoyl,2-(4Z,7Z,10Z)-hexadecatrienoyl, 18:2(9Z,12Z)/16:3(4Z,7Z,10Z)) + 2 Oxidized ferredoxin + 2 H2O  (chloroplast)
   Genes: GFH30432.1

13. omega-3 desaturase (18:2(9Z,12Z)/16:3(7Z,10Z,13Z)) (DGDG)
   Digalactosyldiacylglycerol (1-(9Z,12Z)-octadecadienoyl,2-(7Z,10Z)-hexadecadienoyl, 18:2(9Z,12Z)/16:2(7Z,10Z)) + 2 Reduced ferredoxin + 2 H+ + O2 -> Digalactosyldiacylglycerol (1-(9Z,12Z)-octadecadienoyl,2-(7Z,10Z,13Z)-hexadecatrienoyl, 18:2(9Z,12Z)/16:3(7Z,10Z,13Z)) + 2 Oxidized ferredoxin + 2 H2O  (chloroplast)
   Genes: GFH14871.1

14. omega-3 desaturase (18:3(9Z,12Z,15Z)/16:2(7Z,10Z)) (DGDG)
   Digalactosyldiacylglycerol (1-(9Z,12Z)-octadecadienoyl,2-(7Z,10Z)-hexadecadienoyl, 18:2(9Z,12Z)/16:2(7Z,10Z)) + 2 Reduced ferredoxin + 2 H+ + O2 -> Digalactosyldiacylglycerol (1-(9Z,12Z,15Z)-octadecatrienoyl,2-(7Z,10Z)-hexadecadienoyl, 18:3(9Z,12Z,15Z)/16:2(7Z,10Z)) + 2 Oxidized ferredoxin + 2 H2O  (chloroplast)
   Genes: GFH14871.1

15. digalatcosyldiacylglycerol 16-carbon delta4-desaturase (18:3(9Z,12Z,15Z)/16:3(4Z,7Z,10Z))
   Digalactosyldiacylglycerol (1-(9Z,12Z,15Z)-octadecatrienoyl,2-(7Z,10Z)-hexadecadienoyl, 18:3(9Z,12Z,15Z)/16:2(7Z,10Z)) + 2 Reduced ferredoxin + 2 H+ + O2 -> Digalactosyldiacylglycerol (1-(9Z,12Z,15Z)-octadecatrienoyl,2-(4Z,7Z,10Z)-hexadecatrienoyl, 18:3(9Z,12Z,15Z)/16:3(4Z,7Z,10Z)) + 2 Oxidized ferredoxin + 2 H2O  (chloroplast)
   Genes: GFH30432.1

16. omega-3 desaturase (18:3(9Z,12Z,15Z)/16:3(7Z,10Z,13Z)) (DGDG)
   Digalactosyldiacylglycerol (1-(9Z,12Z,15Z)-octadecatrienoyl,2-(7Z,10Z)-hexadecadienoyl, 18:3(9Z,12Z,15Z)/16:2(7Z,10Z)) + 2 Reduced ferredoxin + 2 H+ + O2 -> Digalactosyldiacylglycerol (1-(9Z,12Z,15Z)-octadecatrienoyl,2-(7Z,10Z,13Z)-hexadecatrienoyl, 18:3(9Z,12Z,15Z)/16:3(7Z,10Z,13Z)) + 2 Oxidized ferredoxin + 2 H2O  (chloroplast)
   Genes: GFH14871.1

17. omega-6 desaturase (18:2(9Z,12Z)/16:1(7Z)) (DGDG)
   Digalactosyldiacylglycerol (1-(9Z)-octadecenoyl,2-(7Z)-hexadecenoyl, 18:1(9Z)/16:1(7Z)) + 2 Reduced ferredoxin + 2 H+ + O2 -> Digalactosyldiacylglycerol (1-(9Z,12Z)-octadecadienoyl,2-(7Z)-hexadecenoyl, 18:2(9Z,12Z)/16:1(7Z)) + 2 Oxidized ferredoxin + 2 H2O  (chloroplast)
   Genes: GFH14871.1

18. omega-6 desaturase (18:2(9Z,12Z)/16:2(7Z,10Z)) (DGDG)
   Digalactosyldiacylglycerol (1-(9Z,12Z)-octadecadienoyl,2-(7Z)-hexadecenoyl, 18:2(9Z,12Z)/16:1(7Z)) + 2 Reduced ferredoxin + 2 H+ + O2 -> Digalactosyldiacylglycerol (1-(9Z,12Z)-octadecadienoyl,2-(7Z,10Z)-hexadecadienoyl, 18:2(9Z,12Z)/16:2(7Z,10Z)) + 2 Oxidized ferredoxin + 2 H2O  (chloroplast)
   Genes: GFH14871.1

19. omega-6 desaturase (18:2(9Z,12Z)/16:0) (DGDG)
   Digalactosyldiacylglycerol (1-(9Z)-octadecenoyl,2-hexadecanoyl, 18:1(9Z)/16:0) + 2 Reduced ferredoxin + 2 H+ + O2 -> Digalactosyldiacylglycerol (1-(9Z,12Z)-octadecadienoyl,2-hexadecanoyl, 18:2(9Z,12Z)/16:0) + 2 Oxidized ferredoxin + 2 H2O  (chloroplast)
   Genes: GFH14871.1

20. digalatcosyldiacylglycerol palmitate delta7-desaturase (18:2(9Z,12Z)/16:1(7Z))
   Digalactosyldiacylglycerol (1-(9Z,12Z)-octadecadienoyl,2-hexadecanoyl, 18:2(9Z,12Z)/16:0) + 2 Reduced ferredoxin + 2 H+ + O2 -> Digalactosyldiacylglycerol (1-(9Z,12Z)-octadecadienoyl,2-(7Z)-hexadecenoyl, 18:2(9Z,12Z)/16:1(7Z)) + 2 Oxidized ferredoxin + 2 H2O  (chloroplast)
   Genes: GFH30432.1

21. omega-3 desaturase (18:3(9Z,12Z,15Z)/16:0) (DGDG)
   Digalactosyldiacylglycerol (1-(9Z,12Z)-octadecadienoyl,2-hexadecanoyl, 18:2(9Z,12Z)/16:0) + 2 Reduced ferredoxin + 2 H+ + O2 -> Digalactosyldiacylglycerol (1-(9Z,12Z,15Z)-octadecatrienoyl,2-hexadecanoyl, 18:3(9Z,12Z,15Z)/16:0) + 2 Oxidized ferredoxin + 2 H2O  (chloroplast)
   Genes: GFH14871.1

22. omega-6 desaturase (18:2(9Z,12Z)/16:1(9Z)) (DGDG)
   Digalactosyldiacylglycerol (1-(9Z)-octadecenoyl,2-(9Z)-hexadecenoyl, 18:1(9Z)/16:1(9Z)) + 2 Reduced ferredoxin + 2 H+ + O2 -> Digalactosyldiacylglycerol (1-(9Z,12Z)-octadecadienoyl,2-(9Z)-hexadecenoyl, 18:2(9Z,12Z)/16:1(9Z)) + 2 Oxidized ferredoxin + 2 H2O  (chloroplast)
   Genes: GFH14871.1

23. long-chain acyl-CoA synthetase (18:0), EC 6.2.1.3
   ATP + CoA + octadecanoate (n-C18:0) -> AMP + octadecanoyl-coa + Diphosphate  (cytoplasm)
   Genes: GFH21073.1 or GFH21073.1 or GFH21073.1 or GFH21073.1

24. glycerol-3-phosphate: acyl-coa acyltransferase (18:0), EC 2.3.1.15
   Glycerol 3-phosphate + octadecanoyl-coa -> 1-octadecanoyl-sn-glycerol 3-phosphate + CoA  (cytoplasm)

25. long-chain acyl-CoA synthetase (18:1(9Z))
   ATP + CoA + octadecenoate (18:1(9Z)) -> AMP + (9Z)-octadecenoyl-coa + Diphosphate  (cytoplasm)
   Genes: GFH21073.1 or GFH21073.1 or GFH21073.1 or GFH21073.1

26. glycerol-3-phosphate: acyl-coa acyltransferase (18:1(9Z))
   Glycerol 3-phosphate + (9Z)-octadecenoyl-coa -> 1-octadec-9-enoyl-sn-glycerol 3-phosphate + CoA  (cytoplasm)

27. long-chain acyl-CoA synthetase (18:1(11Z))
   ATP + CoA + octadecenoate (18:1(11Z)) -> AMP + (11Z)-octadecenoyl-coa + Diphosphate  (cytoplasm)
   Genes: GFH21073.1 or GFH21073.1 or GFH21073.1 or GFH21073.1

28. glycerol-3-phosphate: acyl-coa acyltransferase (18:1(11Z)), EC 2.3.1.15
   Glycerol 3-phosphate + (11Z)-octadecenoyl-coa -> 1-octadec-11-enoyl-sn-glycerol 3-phosphate + CoA  (cytoplasm)

29. glycerol-3-phosphate: acyl-coa acyltransferase (16:0), EC 2.3.1.15
   Glycerol 3-phosphate + Palmitoyl-CoA (n-C16:0CoA) -> 1-hexadecanoyl-sn-glycerol 3-phosphate + CoA  (cytoplasm)

30. glycerol-3-phosphate acyltransferase (C16:0), EC 2.3.1.15
   Glycerol 3-phosphate + Palmitoyl-ACP (n-C16:0ACP) -> 1-hexadecanoyl-sn-glycerol 3-phosphate + acyl carrier protein  (chloroplast)

31. 1-hexadecanoyl-sn-glycerol 3-phosphate O-acyltransferase ((9Z)-C18:1) (ACP substrate)
   1-hexadecanoyl-sn-glycerol 3-phosphate + cis-octadec-9-enoyl-[acyl-carrier protein] ((9Z)-n-C18:1) -> acyl carrier protein + 1-hexadecanoyl,2-(9Z)-octadecenoyl-sn-glycerol 3-phosphate  (chloroplast)

32. phosphatidate phosphatase (16:0/18:1(9Z)), chloroplast
   H2O + 1-hexadecanoyl,2-(9Z)-octadecenoyl-sn-glycerol 3-phosphate -> 1,2-Diacyl-sn-glycerol (1-hexadecanoyl,2-(9Z)-octadecenoyl, 16:0/18:1(9Z)) + Phosphate  (chloroplast)

33. diacylglycerol kinase (16:0/18:1(9Z)), chloroplast
   1,2-Diacyl-sn-glycerol (1-hexadecanoyl,2-(9Z)-octadecenoyl, 16:0/18:1(9Z)) + ATP -> ADP + H+ + 1-hexadecanoyl,2-(9Z)-octadecenoyl-sn-glycerol 3-phosphate  (chloroplast)
   Genes: GFH18789.1

34. 1-hexadecanoyl-sn-glycerol 3-phosphate O-acyltransferase (n-C16:0) (ACP substrate), EC 2.3.1.51
   1-hexadecanoyl-sn-glycerol 3-phosphate + Palmitoyl-ACP (n-C16:0ACP) -> acyl carrier protein + 1,2-dihexadecanoyl-sn-glycerol 3-phosphate  (chloroplast)

35. Phosphatidate phosphatase (n-C16:0), EC 3.1.3.4
   H2O + 1,2-dihexadecanoyl-sn-glycerol 3-phosphate -> 1,2-Diacyl-sn-glycerol (dihexadecanoyl, n-C16:0) + Phosphate  (chloroplast)

36. diacylglycerol kinase (n-C16:0), EC 2.7.1.107
   1,2-Diacyl-sn-glycerol (dihexadecanoyl, n-C16:0) + ATP -> ADP + H+ + 1,2-dihexadecanoyl-sn-glycerol 3-phosphate  (chloroplast)
   Genes: GFH18789.1

37. glycerol-3-phosphate acyltransferase (C18:0), EC 2.3.1.15
   Glycerol 3-phosphate + Octadecanoyl-ACP (n-C18:0ACP) -> 1-octadecanoyl-sn-glycerol 3-phosphate + acyl carrier protein  (chloroplast)

38. 1-octadecanoyl-sn-glycerol 3-phosphate O-acyltransferase ((9Z)-C18:1) (ACP substrate)
   1-octadecanoyl-sn-glycerol 3-phosphate + cis-octadec-9-enoyl-[acyl-carrier protein] ((9Z)-n-C18:1) -> acyl carrier protein + 1-octadecanoyl,2-(9Z)-octadecenoyl-sn-glycerol 3-phosphate  (chloroplast)

39. phosphatidate phosphatase (18:0/18:1(9Z)), chloroplast
   H2O + 1-octadecanoyl,2-(9Z)-octadecenoyl-sn-glycerol 3-phosphate -> 1,2-Diacyl-sn-glycerol (1-octadecanoyl,2-(9Z)-octadecenoyl, 18:0/18:1(9Z)) + Phosphate  (chloroplast)

40. diacylglycerol kinase (18:0/18:1(9Z)), chloroplast
   1,2-Diacyl-sn-glycerol (1-octadecanoyl,2-(9Z)-octadecenoyl, 18:0/18:1(9Z)) + ATP -> ADP + H+ + 1-octadecanoyl,2-(9Z)-octadecenoyl-sn-glycerol 3-phosphate  (chloroplast)
   Genes: GFH18789.1

41. glycerol-3-phosphate acyltransferase ((9Z)-C18:1)
   Glycerol 3-phosphate + cis-octadec-9-enoyl-[acyl-carrier protein] ((9Z)-n-C18:1) -> 1-octadec-9-enoyl-sn-glycerol 3-phosphate + acyl carrier protein  (chloroplast)

42. 1-octadec-9-enoyl-sn-glycerol 3-phosphateO-acyltransferase (n-C16:0) (ACP substrate)
   1-octadec-9-enoyl-sn-glycerol 3-phosphate + Palmitoyl-ACP (n-C16:0ACP) -> acyl carrier protein + 1-(9Z)-octadecenoyl,2-hexadecanoyl-sn-glycerol 3-phosphate  (chloroplast)

43. phosphatidate phosphatase (18:1(9Z)/16:0)
   H2O + 1-(9Z)-octadecenoyl,2-hexadecanoyl-sn-glycerol 3-phosphate -> 1,2-Diacyl-sn-glycerol (1-(9Z)-octadecenoyl,2-hexadecanoyl, 18:1(9Z)/16:0) + Phosphate  (chloroplast)

44. diacylglycerol kinase (18:1(9Z)/16:0)
   1,2-Diacyl-sn-glycerol (1-(9Z)-octadecenoyl,2-hexadecanoyl, 18:1(9Z)/16:0) + ATP -> ADP + H+ + 1-(9Z)-octadecenoyl,2-hexadecanoyl-sn-glycerol 3-phosphate  (chloroplast)
   Genes: GFH18789.1

45. monogalactosyldiacylglycerol synthase (18:1(9Z)/16:0)
   1,2-Diacyl-sn-glycerol (1-(9Z)-octadecenoyl,2-hexadecanoyl, 18:1(9Z)/16:0) + UDP-galactose -> H+ + Monogalactosyldiacylglycerol (1-(9Z)-octadecenoyl,2-hexadecanoyl, 18:1(9Z)/16:0) + UDP  (chloroplast)

46. omega-6 desaturase (18:2(9Z,12Z)/16:0) (MGDG)
   2 Reduced ferredoxin + 2 H+ + Monogalactosyldiacylglycerol (1-(9Z)-octadecenoyl,2-hexadecanoyl, 18:1(9Z)/16:0) + O2 -> 2 Oxidized ferredoxin + 2 H2O + Monogalactosyldiacylglycerol (1-(9Z,12Z)-octadecadienoyl,2-hexadecanoyl, 18:2(9Z,12Z)/16:0)  (chloroplast)
   Genes: GFH14871.1

47. omega-3 desaturase (18:3(9Z,12Z,15Z)/16:0) (MGDG)
   2 Reduced ferredoxin + 2 H+ + Monogalactosyldiacylglycerol (1-(9Z,12Z)-octadecadienoyl,2-hexadecanoyl, 18:2(9Z,12Z)/16:0) + O2 -> 2 Oxidized ferredoxin + 2 H2O + Monogalactosyldiacylglycerol (1-(9Z,12Z,15Z)-octadecatrienoyl,2-hexadecanoyl, 18:3(9Z,12Z,15Z)/16:0)  (chloroplast)
   Genes: GFH14871.1

48. 1-octadec-9-enoyl-sn-glycerol 3-phosphateO-acyltransferase ((9Z)-C16:1) (ACP substrate)
   1-octadec-9-enoyl-sn-glycerol 3-phosphate + cis-hexadec-9-enoyl-[acyl-carrier protein] ((9Z)-n-C16:1) -> acyl carrier protein + 1-(9Z)-octadecenoyl,2-(9Z)-hexadecenoyl-sn-glycerol 3-phosphate  (chloroplast)

49. phosphatidate phosphatase (18:1(9Z)/16:1(9Z))
   H2O + 1-(9Z)-octadecenoyl,2-(9Z)-hexadecenoyl-sn-glycerol 3-phosphate -> 1,2-Diacyl-sn-glycerol (1-(9Z)-octadecenoyl,2-(9Z)-hexadecenoyl, 18:1(9Z)/16:1(9Z)) + Phosphate  (chloroplast)

50. diacylglycerol kinase (18:1(9Z)/16:1(9Z))
   1,2-Diacyl-sn-glycerol (1-(9Z)-octadecenoyl,2-(9Z)-hexadecenoyl, 18:1(9Z)/16:1(9Z)) + ATP -> ADP + H+ + 1-(9Z)-octadecenoyl,2-(9Z)-hexadecenoyl-sn-glycerol 3-phosphate  (chloroplast)
   Genes: GFH18789.1

51. monogalactosyldiacylglycerol synthase (18:1(9Z)/16:1(9Z))
   1,2-Diacyl-sn-glycerol (1-(9Z)-octadecenoyl,2-(9Z)-hexadecenoyl, 18:1(9Z)/16:1(9Z)) + UDP-galactose -> H+ + Monogalactosyldiacylglycerol (1-(9Z)-octadecenoyl,2-(9Z)-hexadecenoyl, 18:1(9Z)/16:1(9Z)) + UDP  (chloroplast)

52. omega-6 desaturase (18:2(9Z,12Z)/16:1(9Z)) (MGDG)
   2 Reduced ferredoxin + 2 H+ + Monogalactosyldiacylglycerol (1-(9Z)-octadecenoyl,2-(9Z)-hexadecenoyl, 18:1(9Z)/16:1(9Z)) + O2 -> 2 Oxidized ferredoxin + 2 H2O + Monogalactosyldiacylglycerol (1-(9Z,12Z)-octadecadienoyl,2-(9Z)-hexadecenoyl, 18:2(9Z,12Z)/16:1(9Z))  (chloroplast)
   Genes: GFH14871.1

53. 1-octadec-9-enoyl-sn-glycerol 3-phosphateO-acyltransferase ((11Z)-C18:1) (ACP substrate)
   1-octadec-9-enoyl-sn-glycerol 3-phosphate + cis-octadec-11-enoyl-[acyl-carrier protein] ((11Z)-n-C18:1) -> acyl carrier protein + 1-(9Z)-octadecenoyl,2-(11Z)-octadecenoyl-sn-glycerol 3-phosphate  (chloroplast)

54. phosphatidate phosphatase (18:1(9Z)/18:1(11Z)), chloroplast
   H2O + 1-(9Z)-octadecenoyl,2-(11Z)-octadecenoyl-sn-glycerol 3-phosphate -> 1,2-Diacyl-sn-glycerol (1-(9Z)-octadecenoyl,2-(11Z)-octadecenoyl, 18:1(9Z)/18:1(11Z)) + Phosphate  (chloroplast)

55. diacylglycerol kinase (18:1(9Z)/18:1(11Z)), chloroplast
   1,2-Diacyl-sn-glycerol (1-(9Z)-octadecenoyl,2-(11Z)-octadecenoyl, 18:1(9Z)/18:1(11Z)) + ATP -> ADP + H+ + 1-(9Z)-octadecenoyl,2-(11Z)-octadecenoyl-sn-glycerol 3-phosphate  (chloroplast)
   Genes: GFH18789.1

56. 1-octadec-9-enoyl-sn-glycerol 3-phosphateO-acyltransferase ((9Z)-C18:1) (ACP substrate)
   1-octadec-9-enoyl-sn-glycerol 3-phosphate + cis-octadec-9-enoyl-[acyl-carrier protein] ((9Z)-n-C18:1) -> acyl carrier protein + 1,2-di-(9Z)-octadecenoyl-sn-glycerol 3-phosphate  (chloroplast)

57. phosphatidate phosphatase (18:1(9Z)/18:1(9Z)), chloroplast
   H2O + 1,2-di-(9Z)-octadecenoyl-sn-glycerol 3-phosphate -> 1,2-Diacyl-sn-glycerol (1,2-di-(9Z)-octadecenoyl, 18:1(9Z)/18:1(9Z)) + Phosphate  (chloroplast)

58. diacylglycerol kinase (18:1(9Z)/18:1(9Z)), chloroplast
   1,2-Diacyl-sn-glycerol (1,2-di-(9Z)-octadecenoyl, 18:1(9Z)/18:1(9Z)) + ATP -> ADP + H+ + 1,2-di-(9Z)-octadecenoyl-sn-glycerol 3-phosphate  (chloroplast)
   Genes: GFH18789.1

59. glycerol-3-phosphate acyltransferase ((11Z)-C18:1), EC 2.3.1.15
   Glycerol 3-phosphate + cis-octadec-11-enoyl-[acyl-carrier protein] ((11Z)-n-C18:1) -> 1-octadec-11-enoyl-sn-glycerol 3-phosphate + acyl carrier protein  (chloroplast)

60. 1-octadec-11-enoyl-sn-glycerol 3-phosphate O-acyltransferase (n-C16:0) (ACP substrate)
   1-octadec-11-enoyl-sn-glycerol 3-phosphate + Palmitoyl-ACP (n-C16:0ACP) -> acyl carrier protein + 1-(11Z)-octadecenoyl,2-hexadecanoyl-sn-glycerol 3-phosphate  (chloroplast)

61. phosphatidate phosphatase (18:1(11Z)/16:0)
   H2O + 1-(11Z)-octadecenoyl,2-hexadecanoyl-sn-glycerol 3-phosphate -> 1,2-Diacyl-sn-glycerol (1-(11Z)-octadecenoyl,2-hexadecanoyl, 18:1(11Z)/16:0) + Phosphate  (chloroplast)

62. diacylglycerol kinase (18:1(11Z)/16:0)
   1,2-Diacyl-sn-glycerol (1-(11Z)-octadecenoyl,2-hexadecanoyl, 18:1(11Z)/16:0) + ATP -> ADP + H+ + 1-(11Z)-octadecenoyl,2-hexadecanoyl-sn-glycerol 3-phosphate  (chloroplast)
   Genes: GFH18789.1

63. 1-octadec-11-enoyl-sn-glycerol 3-phosphate O-acyltransferase ((9Z)-C18:1) (ACP substrate)
   1-octadec-11-enoyl-sn-glycerol 3-phosphate + cis-octadec-9-enoyl-[acyl-carrier protein] ((9Z)-n-C18:1) -> acyl carrier protein + 1-(11Z)-octadecenoyl,2-(9Z)-octadecenoyl-sn-glycerol 3-phosphate  (chloroplast)

64. phosphatidate phosphatase (18:1(11Z)/18:1(9Z)), chloroplast
   H2O + 1-(11Z)-octadecenoyl,2-(9Z)-octadecenoyl-sn-glycerol 3-phosphate -> 1,2-Diacyl-sn-glycerol (1-(11Z)-octadecenoyl,2-(9Z)-octadecenoyl, 18:1(11Z)/18:1(9Z)) + Phosphate  (chloroplast)

65. diacylglycerol kinase (18:1(11Z)/18:1(9Z)), chloroplast
   1,2-Diacyl-sn-glycerol (1-(11Z)-octadecenoyl,2-(9Z)-octadecenoyl, 18:1(11Z)/18:1(9Z)) + ATP -> ADP + H+ + 1-(11Z)-octadecenoyl,2-(9Z)-octadecenoyl-sn-glycerol 3-phosphate  (chloroplast)
   Genes: GFH18789.1

66. glyceraldehyde oxidoreductase (NAD)
   (R)-Glycerate + 2 H+ + NADH <-> D-Glyceraldehyde + H2O + NAD+  (cytoplasm)
   Genes: GFH17573.1 or GFH17573.1

67. alcohol dehydrogenase (glycerol, NAD), EC 1.1.1.21, 1.1.1.72
   D-Glyceraldehyde + H+ + NADH <-> Glycerol + NAD+  (cytoplasm)
   Genes: GFH17268.1

68. alcohol dehydrogenase (glycerol, NADP), EC 1.1.1.2, 1.1.1.21, 1.1.1.372
   D-Glyceraldehyde + H+ + NADPH <-> Glycerol + NADP+  (cytoplasm)
   Genes: GFH17268.1

69. omega-6 desaturase (18:1(9Z)/16:2(7Z,10Z)) (MGDG)
   2 Reduced ferredoxin + 2 H+ + Monogalactosyldiacylglycerol (1-(9Z)-octadecenoyl,2-(7Z)-hexadecenoyl, 18:1(9Z)/16:1(7Z)) + O2 -> 2 Oxidized ferredoxin + 2 H2O + Monogalactosyldiacylglycerol (1-(9Z)-octadecenoyl,2-(7Z,10Z)-hexadecadienoyl, 18:1(9Z)/16:2(7Z,10Z))  (chloroplast)
   Genes: GFH14871.1

70. omega-3 desaturase (18:1(9Z)/16:3(7Z,10Z,13Z)) (MGDG)
   2 Reduced ferredoxin + 2 H+ + Monogalactosyldiacylglycerol (1-(9Z)-octadecenoyl,2-(7Z,10Z)-hexadecadienoyl, 18:1(9Z)/16:2(7Z,10Z)) + O2 -> 2 Oxidized ferredoxin + 2 H2O + Monogalactosyldiacylglycerol (1-(9Z)-octadecenoyl,2-(7Z,10Z,13Z)-hexadecatrienoyl, 18:1(9Z)/16:3(7Z,10Z,13Z))  (chloroplast)
   Genes: GFH14871.1

71. monogalatcosyldiacylglycerol 16-carbon delta4-desaturase (18:1(9Z)/16:4(4Z,7Z,10Z,13Z))
   2 Reduced ferredoxin + 2 H+ + Monogalactosyldiacylglycerol (1-(9Z)-octadecenoyl,2-(7Z,10Z,13Z)-hexadecatrienoyl, 18:1(9Z)/16:3(7Z,10Z,13Z)) + O2 -> 2 Oxidized ferredoxin + 2 H2O + Monogalactosyldiacylglycerol (1-(9Z)-octadecenoyl,2-(4Z,7Z,10Z,13Z)-hexadecatetraenoyl, 18:1(9Z)/16:4(4Z,7Z,10Z,13Z))  (chloroplast)
   Genes: GFH30432.1

72. omega-6 desaturase (18:2(9Z,12Z)/16:4(4Z,7Z,10Z,13Z))
   2 Reduced ferredoxin + 2 H+ + Monogalactosyldiacylglycerol (1-(9Z)-octadecenoyl,2-(4Z,7Z,10Z,13Z)-hexadecatetraenoyl, 18:1(9Z)/16:4(4Z,7Z,10Z,13Z)) + O2 -> 2 Oxidized ferredoxin + 2 H2O + Monogalactosyldiacylglycerol (1-(9Z,12Z)-octadecadienoyl,2-(4Z,7Z,10Z,13Z)-hexadecatetraenoyl, 18:2(9Z,12Z)/16:4(4Z,7Z,10Z,13Z))  (chloroplast)
   Genes: GFH14871.1

73. omega-3 desaturase (18:3(9Z,12Z,15Z)/16:4(4Z,7Z,10Z,13Z)) (MGDG)
   2 Reduced ferredoxin + 2 H+ + Monogalactosyldiacylglycerol (1-(9Z,12Z)-octadecadienoyl,2-(4Z,7Z,10Z,13Z)-hexadecatetraenoyl, 18:2(9Z,12Z)/16:4(4Z,7Z,10Z,13Z)) + O2 -> 2 Oxidized ferredoxin + 2 H2O + Monogalactosyldiacylglycerol (1-(9Z,12Z,15Z)-octadecatrienoyl,2-(4Z,7Z,10Z,13Z)-hexadecatetraenoyl, 18:3(9Z,12Z,15Z)/16:4(4Z,7Z,10Z,13Z))  (chloroplast)
   Genes: GFH14871.1

74. omega-6 desaturase (18:2(9Z,12Z)/16:3(7Z,10Z,13Z)) (MGDG)
   2 Reduced ferredoxin + 2 H+ + Monogalactosyldiacylglycerol (1-(9Z)-octadecenoyl,2-(7Z,10Z,13Z)-hexadecatrienoyl, 18:1(9Z)/16:3(7Z,10Z,13Z)) + O2 -> 2 Oxidized ferredoxin + 2 H2O + Monogalactosyldiacylglycerol (1-(9Z,12Z)-octadecadienoyl,2-(7Z,10Z,13Z)-hexadecatrienoyl, 18:2(9Z,12Z)/16:3(7Z,10Z,13Z))  (chloroplast)
   Genes: GFH14871.1

75. monogalatcosyldiacylglycerol 16-carbon delta4-desaturase (18:2(9Z,12Z)/16:4(4Z,7Z,10Z,13Z))
   2 Reduced ferredoxin + 2 H+ + Monogalactosyldiacylglycerol (1-(9Z,12Z)-octadecadienoyl,2-(7Z,10Z,13Z)-hexadecatrienoyl, 18:2(9Z,12Z)/16:3(7Z,10Z,13Z)) + O2 -> 2 Oxidized ferredoxin + 2 H2O + Monogalactosyldiacylglycerol (1-(9Z,12Z)-octadecadienoyl,2-(4Z,7Z,10Z,13Z)-hexadecatetraenoyl, 18:2(9Z,12Z)/16:4(4Z,7Z,10Z,13Z))  (chloroplast)
   Genes: GFH30432.1

76. omega-3 desaturase (18:3(9Z,12Z,15Z)/16:3(7Z,10Z,13Z)) (MGDG)
   2 Reduced ferredoxin + 2 H+ + Monogalactosyldiacylglycerol (1-(9Z,12Z)-octadecadienoyl,2-(7Z,10Z,13Z)-hexadecatrienoyl, 18:2(9Z,12Z)/16:3(7Z,10Z,13Z)) + O2 -> 2 Oxidized ferredoxin + 2 H2O + Monogalactosyldiacylglycerol (1-(9Z,12Z,15Z)-octadecatrienoyl,2-(7Z,10Z,13Z)-hexadecatrienoyl, 18:3(9Z,12Z,15Z)/16:3(7Z,10Z,13Z))  (chloroplast)
   Genes: GFH14871.1

77. omega-3 desaturase (18:3(9Z,12Z,15Z)/16:4(4Z,7Z,10Z,13Z)) (MGDG)
   2 Reduced ferredoxin + 2 H+ + Monogalactosyldiacylglycerol (1-(9Z,12Z,15Z)-octadecatrienoyl,2-(7Z,10Z,13Z)-hexadecatrienoyl, 18:3(9Z,12Z,15Z)/16:3(7Z,10Z,13Z)) + O2 -> 2 Oxidized ferredoxin + 2 H2O + Monogalactosyldiacylglycerol (1-(9Z,12Z,15Z)-octadecatrienoyl,2-(4Z,7Z,10Z,13Z)-hexadecatetraenoyl, 18:3(9Z,12Z,15Z)/16:4(4Z,7Z,10Z,13Z))  (chloroplast)
   Genes: GFH14871.1

78. omega-6 desaturase (18:2(9Z,12Z)/16:2(7Z,10Z)) (MGDG)
   2 Reduced ferredoxin + 2 H+ + Monogalactosyldiacylglycerol (1-(9Z)-octadecenoyl,2-(7Z,10Z)-hexadecadienoyl, 18:1(9Z)/16:2(7Z,10Z)) + O2 -> 2 Oxidized ferredoxin + 2 H2O + Monogalactosyldiacylglycerol (1-(9Z,12Z)-octadecadienoyl,2-(7Z,10Z)-hexadecadienoyl, 18:2(9Z,12Z)/16:2(7Z,10Z))  (chloroplast)
   Genes: GFH14871.1

79. monogalatcosyldiacylglycerol 16-carbon delta4-desaturase (18:2(9Z,12Z)/16:3(4Z,7Z,10Z))
   2 Reduced ferredoxin + 2 H+ + Monogalactosyldiacylglycerol (1-(9Z,12Z)-octadecadienoyl,2-(7Z,10Z)-hexadecadienoyl, 18:2(9Z,12Z)/16:2(7Z,10Z)) + O2 -> 2 Oxidized ferredoxin + 2 H2O + Monogalactosyldiacylglycerol (1-(9Z,12Z)-octadecadienoyl,2-(4Z,7Z,10Z)-hexadecatrienoyl, 18:2(9Z,12Z)/16:3(4Z,7Z,10Z))  (chloroplast)
   Genes: GFH30432.1

80. omega-3 desaturase (18:2(9Z,12Z)/16:4(4Z,7Z,10Z,13Z))
   2 Reduced ferredoxin + 2 H+ + Monogalactosyldiacylglycerol (1-(9Z,12Z)-octadecadienoyl,2-(4Z,7Z,10Z)-hexadecatrienoyl, 18:2(9Z,12Z)/16:3(4Z,7Z,10Z)) + O2 -> 2 Oxidized ferredoxin + 2 H2O + Monogalactosyldiacylglycerol (1-(9Z,12Z)-octadecadienoyl,2-(4Z,7Z,10Z,13Z)-hexadecatetraenoyl, 18:2(9Z,12Z)/16:4(4Z,7Z,10Z,13Z))  (chloroplast)
   Genes: GFH14871.1

81. omega-3 desaturase (18:3(9Z,12Z,15Z)/16:3(4Z,7Z,10Z)) (MGDG)
   2 Reduced ferredoxin + 2 H+ + Monogalactosyldiacylglycerol (1-(9Z,12Z)-octadecadienoyl,2-(4Z,7Z,10Z)-hexadecatrienoyl, 18:2(9Z,12Z)/16:3(4Z,7Z,10Z)) + O2 -> 2 Oxidized ferredoxin + 2 H2O + Monogalactosyldiacylglycerol (1-(9Z,12Z,15Z)-octadecatrienoyl,2-(4Z,7Z,10Z)-hexadecatrienoyl, 18:3(9Z,12Z,15Z)/16:3(4Z,7Z,10Z))  (chloroplast)
   Genes: GFH14871.1

82. monogalatcosyldiacylglycerol 16-carbon delta4-desaturase (18:3(9Z,12Z,15Z)/16:4(4Z,7Z,10Z,13Z))
   2 Reduced ferredoxin + 2 H+ + Monogalactosyldiacylglycerol (1-(9Z,12Z,15Z)-octadecatrienoyl,2-(4Z,7Z,10Z)-hexadecatrienoyl, 18:3(9Z,12Z,15Z)/16:3(4Z,7Z,10Z)) + O2 -> 2 Oxidized ferredoxin + 2 H2O + Monogalactosyldiacylglycerol (1-(9Z,12Z,15Z)-octadecatrienoyl,2-(4Z,7Z,10Z,13Z)-hexadecatetraenoyl, 18:3(9Z,12Z,15Z)/16:4(4Z,7Z,10Z,13Z))  (chloroplast)
   Genes: GFH30432.1

83. omega-3 desaturase (18:2(9Z,12Z)/16:3(7Z,10Z,13Z)) (MGDG)
   2 Reduced ferredoxin + 2 H+ + Monogalactosyldiacylglycerol (1-(9Z,12Z)-octadecadienoyl,2-(7Z,10Z)-hexadecadienoyl, 18:2(9Z,12Z)/16:2(7Z,10Z)) + O2 -> 2 Oxidized ferredoxin + 2 H2O + Monogalactosyldiacylglycerol (1-(9Z,12Z)-octadecadienoyl,2-(7Z,10Z,13Z)-hexadecatrienoyl, 18:2(9Z,12Z)/16:3(7Z,10Z,13Z))  (chloroplast)
   Genes: GFH14871.1

84. omega-3 desaturase (18:3(9Z,12Z,15Z)/16:2(7Z,10Z)) (MGDG)
   2 Reduced ferredoxin + 2 H+ + Monogalactosyldiacylglycerol (1-(9Z,12Z)-octadecadienoyl,2-(7Z,10Z)-hexadecadienoyl, 18:2(9Z,12Z)/16:2(7Z,10Z)) + O2 -> 2 Oxidized ferredoxin + 2 H2O + Monogalactosyldiacylglycerol (1-(9Z,12Z,15Z)-octadecatrienoyl,2-(7Z,10Z)-hexadecadienoyl, 18:3(9Z,12Z,15Z)/16:2(7Z,10Z))  (chloroplast)
   Genes: GFH14871.1

85. monogalatcosyldiacylglycerol 16-carbon delta4-desaturase (18:3(9Z,12Z,15Z)/16:3(4Z,7Z,10Z))
   2 Reduced ferredoxin + 2 H+ + Monogalactosyldiacylglycerol (1-(9Z,12Z,15Z)-octadecatrienoyl,2-(7Z,10Z)-hexadecadienoyl, 18:3(9Z,12Z,15Z)/16:2(7Z,10Z)) + O2 -> 2 Oxidized ferredoxin + 2 H2O + Monogalactosyldiacylglycerol (1-(9Z,12Z,15Z)-octadecatrienoyl,2-(4Z,7Z,10Z)-hexadecatrienoyl, 18:3(9Z,12Z,15Z)/16:3(4Z,7Z,10Z))  (chloroplast)
   Genes: GFH30432.1

86. omega-3 desaturase (18:3(9Z,12Z,15Z)/16:3(7Z,10Z,13Z)) (MGDG)
   2 Reduced ferredoxin + 2 H+ + Monogalactosyldiacylglycerol (1-(9Z,12Z,15Z)-octadecatrienoyl,2-(7Z,10Z)-hexadecadienoyl, 18:3(9Z,12Z,15Z)/16:2(7Z,10Z)) + O2 -> 2 Oxidized ferredoxin + 2 H2O + Monogalactosyldiacylglycerol (1-(9Z,12Z,15Z)-octadecatrienoyl,2-(7Z,10Z,13Z)-hexadecatrienoyl, 18:3(9Z,12Z,15Z)/16:3(7Z,10Z,13Z))  (chloroplast)
   Genes: GFH14871.1

87. omega-6 desaturase (18:2(9Z,12Z)/16:1(7Z)) (MGDG)
   2 Reduced ferredoxin + 2 H+ + Monogalactosyldiacylglycerol (1-(9Z)-octadecenoyl,2-(7Z)-hexadecenoyl, 18:1(9Z)/16:1(7Z)) + O2 -> 2 Oxidized ferredoxin + 2 H2O + Monogalactosyldiacylglycerol (1-(9Z,12Z)-octadecadienoyl,2-(7Z)-hexadecenoyl, 18:2(9Z,12Z)/16:1(7Z))  (chloroplast)
   Genes: GFH14871.1

88. omega-6 desaturase (18:2(9Z,12Z)/16:2(7Z,10Z)) (MGDG)
   2 Reduced ferredoxin + 2 H+ + Monogalactosyldiacylglycerol (1-(9Z,12Z)-octadecadienoyl,2-(7Z)-hexadecenoyl, 18:2(9Z,12Z)/16:1(7Z)) + O2 -> 2 Oxidized ferredoxin + 2 H2O + Monogalactosyldiacylglycerol (1-(9Z,12Z)-octadecadienoyl,2-(7Z,10Z)-hexadecadienoyl, 18:2(9Z,12Z)/16:2(7Z,10Z))  (chloroplast)
   Genes: GFH14871.1

89. oleate desaturase (18:0/18:2(9Z,12Z))
   2 Reduced ferredoxin + 2 H+ + O2 + phosphatidylethanolamine (18:0/18:1(9Z)) -> 2 Oxidized ferredoxin + 2 H2O + phosphatidylethanolamine (18:0/18:2(9Z,12Z))  (cytoplasm)
   Genes: GFH14871.1 or GFH14871.1

90. delta5 desaturase (18:0/18:3(5Z,9Z,12Z))
   2 Reduced ferredoxin + 2 H+ + O2 + phosphatidylethanolamine (18:0/18:2(9Z,12Z)) -> 2 Oxidized ferredoxin + 2 H2O + phosphatidylethanolamine (18:0/18:3(5Z,9Z,12Z))  (cytoplasm)
   Genes: GFH14871.1 or GFH14871.1

91. linoleate desaturase (18:0/18:4(5Z,9Z,12Z,15Z))
   2 Reduced ferredoxin + 2 H+ + O2 + phosphatidylethanolamine (18:0/18:3(5Z,9Z,12Z)) -> 2 Oxidized ferredoxin + 2 H2O + phosphatidylethanolamine (18:0/18:4(5Z,9Z,12Z,15Z))  (cytoplasm)
   Genes: GFH14871.1 or GFH14871.1

92. oleate desaturase (18:1(11Z)/18:2(9Z,12Z)) (PE)
   2 Reduced ferredoxin + 2 H+ + O2 + phosphatidylethanolamine (18:1(11Z)/18:1(9Z)) -> 2 Oxidized ferredoxin + 2 H2O + phosphatidylethanolamine (18:1(11Z)/18:2(9Z,12Z))  (cytoplasm)
   Genes: GFH14871.1 or GFH14871.1

93. delta5 desaturase (18:1(11Z)/18:3(5Z,9Z,12Z)) (PE)
   2 Reduced ferredoxin + 2 H+ + O2 + phosphatidylethanolamine (18:1(11Z)/18:2(9Z,12Z)) -> 2 Oxidized ferredoxin + 2 H2O + phosphatidylethanolamine (18:1(11Z)/18:3(5Z,9Z,12Z))  (cytoplasm)
   Genes: GFH14871.1 or GFH14871.1

94. linoleate desaturase (18:1(11Z)/18:4(5Z,9Z,12Z,15Z)) (PE)
   2 Reduced ferredoxin + 2 H+ + O2 + phosphatidylethanolamine (18:1(11Z)/18:3(5Z,9Z,12Z)) -> 2 Oxidized ferredoxin + 2 H2O + phosphatidylethanolamine (18:1(11Z)/18:4(5Z,9Z,12Z,15Z))  (cytoplasm)
   Genes: GFH14871.1 or GFH14871.1

95. oleate desaturase (18:1(9Z)/18:2(9Z,12Z)) (PE)
   2 Reduced ferredoxin + 2 H+ + O2 + phosphatidylethanolamine (18:1(9Z)/18:1(9Z)) -> 2 Oxidized ferredoxin + 2 H2O + phosphatidylethanolamine (18:1(9Z)/18:2(9Z,12Z))  (cytoplasm)
   Genes: GFH14871.1 or GFH14871.1

96. delta5 desaturase (18:1(9Z)/18:3(5Z,9Z,12Z)) (PE)
   2 Reduced ferredoxin + 2 H+ + O2 + phosphatidylethanolamine (18:1(9Z)/18:2(9Z,12Z)) -> 2 Oxidized ferredoxin + 2 H2O + phosphatidylethanolamine (18:1(9Z)/18:3(5Z,9Z,12Z))  (cytoplasm)
   Genes: GFH14871.1 or GFH14871.1

97. linoleate desaturase (18:1(9Z)/18:4(5Z,9Z,12Z,15Z)) (PE)
   2 Reduced ferredoxin + 2 H+ + O2 + phosphatidylethanolamine (18:1(9Z)/18:3(5Z,9Z,12Z)) -> 2 Oxidized ferredoxin + 2 H2O + phosphatidylethanolamine (18:1(9Z)/18:4(5Z,9Z,12Z,15Z))  (cytoplasm)
   Genes: GFH14871.1 or GFH14871.1

98. oleate desaturase (18:2(9Z,12Z)/18:3(5Z,9Z,12Z)) (PE)
   2 Reduced ferredoxin + 2 H+ + O2 + phosphatidylethanolamine (18:1(9Z)/18:3(5Z,9Z,12Z)) -> 2 Oxidized ferredoxin + 2 H2O + phosphatidylethanolamine (18:2(9Z,12Z)/18:3(5Z,9Z,12Z))  (cytoplasm)
   Genes: GFH14871.1 or GFH14871.1

99. sulfolipid 2'-O-acyltransferase (2'-18:3(5,9,12,15)/18:1(11Z)/16:0)
   coniferonyl-coa + Sulfoquinovosyldiacylglycerol (1-(11Z)-octadecenoyl,2-hexadecanoyl, 18:1(11Z)/16:0) -> 2'-O-all-cis-5,9,12,15-octadecatetraenoyl-sulfoquinovosyldiacylglycerol (2'-18:4(5,9,12,15)/18:1(11Z)/16:0) + CoA  (cytoplasm)

100. sulfolipid 2'-O-acyltransferase (2'-18:4(5,9,12,15)/18:1(9Z)/16:0)
   coniferonyl-coa + Sulfoquinovosyldiacylglycerol (1-(9Z)-octadecenoyl,2-hexadecanoyl, 18:1(9Z)/16:0) -> 2'-O-all-cis-5,9,12,15-octadecatetraenoyl-sulfoquinovosyldiacylglycerol (2'-18:4(5,9,12,15)/18:1(9Z)/16:0) + CoA  (cytoplasm)

101. oleate desaturase (2'-18:4(5Z,9Z,12Z,15Z)/18:2(9Z,12Z)/16:0)
   2'-O-all-cis-5,9,12,15-octadecatetraenoyl-sulfoquinovosyldiacylglycerol (2'-18:4(5,9,12,15)/18:1(9Z)/16:0) + 2 Reduced ferredoxin + 2 H+ + O2 -> 2'-O-all-cis-5,9,12,15-octadecatetraenoyl-sulfoquinovosyldiacylglycerol (2'-18:4(5,9,12,15)/18:2(9Z,12Z)/16:0) + 2 Oxidized ferredoxin + 2 H2O  (cytoplasm)
   Genes: GFH14871.1 or GFH14871.1

102. linoleate desaturase (2'-18:4(5Z,9Z,12Z,15Z)/18:3(9Z,12Z,15Z)/16:0)
   2'-O-all-cis-5,9,12,15-octadecatetraenoyl-sulfoquinovosyldiacylglycerol (2'-18:4(5,9,12,15)/18:2(9Z,12Z)/16:0) + 2 Reduced ferredoxin + 2 H+ + O2 -> 2'-O-all-cis-5,9,12,15-octadecatetraenoyl-sulfoquinovosyldiacylglycerol (2'-18:4(5,9,12,15)/18:3(9Z,12Z,15Z)/16:0) + 2 Oxidized ferredoxin + 2 H2O  (cytoplasm)
   Genes: GFH14871.1 or GFH14871.1

103. sulfolipid 2'-O-acyltransferase (2'-18:3(5,9,12)/18:1(11Z)/16:0)
   pinolenyl-coa + Sulfoquinovosyldiacylglycerol (1-(11Z)-octadecenoyl,2-hexadecanoyl, 18:1(11Z)/16:0) -> 2'-O-all-cis-5,9,12-octadecatrienoyl-sulfoquinovosyldiacylglycerol (2'-18:3(5,9,12)/18:1(11Z)/16:0) + CoA  (cytoplasm)

104. sulfolipid 2'-O-acyltransferase (2'-18:3(5,9,12)/18:1(9Z)/16:0)
   pinolenyl-coa + Sulfoquinovosyldiacylglycerol (1-(9Z)-octadecenoyl,2-hexadecanoyl, 18:1(9Z)/16:0) -> 2'-O-all-cis-5,9,12-octadecatrienoyl-sulfoquinovosyldiacylglycerol (2'-18:3(5,9,12)/18:1(9Z)/16:0) + CoA  (cytoplasm)

105. oleate desaturase (2'-18:3(5Z,9Z,12Z)/18:2(9Z,12Z)/16:0)
   2'-O-all-cis-5,9,12-octadecatrienoyl-sulfoquinovosyldiacylglycerol (2'-18:3(5,9,12)/18:1(9Z)/16:0) + 2 Reduced ferredoxin + 2 H+ + O2 -> 2'-O-all-cis-5,9,12-octadecatrienoyl-sulfoquinovosyldiacylglycerol (2'-18:3(5,9,12)/18:2(9Z,12Z)/16:0) + 2 Oxidized ferredoxin + 2 H2O  (cytoplasm)
   Genes: GFH14871.1 or GFH14871.1

106. linoleate desaturase (2'-18:3(5Z,9Z,12Z)/18:3(9Z,12Z,15Z)/16:0)
   2'-O-all-cis-5,9,12-octadecatrienoyl-sulfoquinovosyldiacylglycerol (2'-18:3(5,9,12)/18:2(9Z,12Z)/16:0) + 2 Reduced ferredoxin + 2 H+ + O2 -> 2'-O-all-cis-5,9,12-octadecatrienoyl-sulfoquinovosyldiacylglycerol (2'-18:3(5,9,12)/18:3(9Z,12Z,15Z)/16:0) + 2 Oxidized ferredoxin + 2 H2O  (cytoplasm)
   Genes: GFH14871.1 or GFH14871.1

107. omega-6 desaturase (18:2(9Z,12Z)/16:0) (SQDG)
   2 Reduced ferredoxin + 2 H+ + O2 + Sulfoquinovosyldiacylglycerol (1-(9Z)-octadecenoyl,2-hexadecanoyl, 18:1(9Z)/16:0) -> 2 Oxidized ferredoxin + 2 H2O + Sulfoquinovosyldiacylglycerol (1-(9Z,12Z)-octadecadienoyl,2-hexadecanoyl, 18:2(9Z,12Z)/16:0)  (chloroplast)
   Genes: GFH14871.1

108. omega-3 desaturase (18:3(9Z,12Z,15Z)/16:0) (SQDG)
   2 Reduced ferredoxin + 2 H+ + O2 + Sulfoquinovosyldiacylglycerol (1-(9Z,12Z)-octadecadienoyl,2-hexadecanoyl, 18:2(9Z,12Z)/16:0) -> 2 Oxidized ferredoxin + 2 H2O + Sulfoquinovosyldiacylglycerol (1-(9Z,12Z,15Z)-octadecatrienoyl,2-hexadecanoyl, 18:3(9Z,12Z,15Z)/16:0)  (chloroplast)
   Genes: GFH14871.1

109. phosphatidate phosphatase (16:0/18:1(11z)), chloroplast
   H2O + 1-hexadecanoyl,2-(11Z)-octadecenoyl-sn-glycerol 3-phosphate -> Phosphate + 1,2-Diacyl-sn-glycerol (1-hexadecanoyl,2-(11Z)-octadecenoyl, 16:0/18:1(11Z))  (chloroplast)

110. betaine lipid synthase (3-amino-3-carboxypropyltransferase) (16:0/18:1(11Z))
   1,2-Diacyl-sn-glycerol (1-hexadecanoyl,2-(11Z)-octadecenoyl, 16:0/18:1(11Z)) + S-Adenosyl-L-methionine -> 5-Methylthioadenosine + diacylglycerolhomoserine (16:0/18:1(11Z)) + H+  (cytoplasm)
   Genes: GFH11752.1